One subsystem of model_rs (Subasree514/Flux_Simulations), a genome-scale metabolic model of an organism or community that the file does not name: 15 reactions.

1. dgsn:oh_rad
   Deoxyguanosine + 2 Hydroxyl Radical => H2O + 8-Hydroxydeoxyguanosine  (cytoplasm)

2. ctp:oh_rad
   2 Hydroxyl Radical + CTP => H2O + 5-Hydroxy Cytidine-5-Triphosphate  (cytoplasm)

3. datp:oh_rad
   2 Hydroxyl Radical + Deoxyadenosine Triphosphate, => H2O + 2-Hydroxy-dATP  (cytoplasm)

4. dgtp:oh_rad
   2 Hydroxyl Radical + dGTP => H2O + 8-Oxo-dGTP  (cytoplasm)

5. gtp:oh_rad
   GTP + 2 Hydroxyl Radical => H2O + 8-Oxo-GTP  (cytoplasm)

6. gmp:oh_rad
   GMP + Hydroxyl Radical <=> Guanosine 5-monophosphate OH-adduct  (cytoplasm)

7. 6-Methyluracil:oh
   6-Methyluracil + Hydroxyl Radical => 6-Methyluracil-5-OH-adduct  (cytoplasm)

8. adenine radical cation:superoxide
   SUPER-OXIDE + Adenine cation radical => OXYGEN-MOLECULE + Adenine  (cytoplasm)

9. ade:oh_rad
   Adenine + 2 Hydroxyl Radical => H2O + IsoGuanine  (cytoplasm)

10. RS_166
   Adenine + Hydroxyl Radical <=> Adenine OH-adduct  (cytoplasm)

11. dad 2:oh rad
   2 Hydroxyl Radical + 2-Deoxyadenosine => H2O + 2-Hydroxydeoxyadenosine  (cytoplasm)

12. guanine adduct formation
   Hydroxyl Radical + Guanine => Guanine adduct  (cytoplasm)

13. 5,6-Dihydrothymine  formation
   Thymine + 2 Hydrogen radical => 5,6-Dihydrothymine  (cytoplasm)

14. 5,6-dihydrocytosine formation
   Cytosine + 2 Hydrogen radical => 5,6-Dihydrocytosine  (cytoplasm)

15. 5,6-Dihydrouracil formation
   H2O + 5,6-Dihydrocytosine => Ammonia + 5,6-Dihydrouracil  (cytoplasm)

Subsystem: DNA damage